Cardiolipin Biosynthesis CL(a-13:0/17:0/a-21:0/a-25:0) (SMP0224331)

Organism: Homo sapiens
Category: Metabolite Pathway / Metabolic

Description
Cardiolipin (CL) is an important component of the inner mitochondrial membrane where it constitutes about 20% of the total lipid composition. It is essential for the optimal function of numerous enzymes that are involved in mitochondrial energy metabolism (Wikipedia). Cardiolipin biosynthesis occurs mainly in the mitochondria, but there also exists an alternative synthesis route for CDP-diacylglycerol that takes place in the endoplasmic reticulum. This second route may supplement this pathway. All membrane-localized enzymes are coloured dark green in the image. First, dihydroxyacetone phosphate (or glycerone phosphate) from glycolysis is used by the cytosolic enzyme glycerol-3-phosphate dehydrogenase [NAD(+)] to synthesize sn-glycerol 3-phosphate. Second, the mitochondrial outer membrane enzyme glycerol-3-phosphate acyltransferase esterifies an acyl-group to the sn-1 position of sn-glycerol 3-phosphate to form 1-acyl-sn-glycerol 3-phosphate (lysophosphatidic acid or LPA). Third, the enzyme 1-acyl-sn-glycerol-3-phosphate acyltransferase converts LPA into phosphatidic acid (PA or 1,2-diacyl-sn-glycerol 3-phosphate) by esterifying an acyl-group to the sn-2 position of the glycerol backbone. PA is then transferred to the inner mitochondrial membrane to continue cardiolipin synthesis. Fourth, magnesium-dependent phosphatidate cytidylyltransferase catalyzes the conversion of PA into CDP-diacylglycerol. Fifth, CDP-diacylglycerol--glycerol-3-phosphate 3-phosphatidyltransferase synthesizes phosphatidylglycerophosphate (PGP). Sixth, phosphatidylglycerophosphatase and protein-tyrosine phosphatase dephosphorylates PGP to form phosphatidylglycerol (PG). Last, cardiolipin synthase catalyzes the synthesis of cardiolipin by transferring a phosphatidyl group from a second CDP-diacylglycerol to PG. It requires a divalent metal cation cofactor.

Proteins
Glycerol-3-phosphate dehydrogenase [NAD(+)], cytoplasmic (GPD1, P21695); 1-Acyl-sn-glycerol-3-phosphate acyltransferase epsilon (AGPAT5, Q9NUQ2); Phosphatidate cytidylyltransferase 2 (CDS2, O95674); CDP-diacylglycerol--glycerol-3-phosphate 3-phosphatidyltransferase, mitochondrial (PGS1, Q32NB8); Phosphatidylglycerophosphatase and protein-tyrosine phosphatase 1 (PTPMT1, Q8WUK0); Cardiolipin synthase (CRLS1, Q9UJA2); Glycerol-3-phosphate acyltransferase

Genes in the diagram
GPAM

Metabolites
Anteisotridecanoyl-CoA; CDP-DG(a-21:0/a-25:0); Coenzyme A; Cytidine monophosphate; Cytidine triphosphate; Dihydroxyacetone phosphate; Glycerol 3-phosphate; Heptadecanoyl-CoA; Hydrogen Ion; LysoPA(a-13:0/0:0); NAD; NADH; PG(16:0/16:0); Phosphate; Pyrophosphate; Water

Reactions among these elements
1. Dihydroxyacetone phosphate + NADH => Glycerol 3-phosphate + NAD; catalysed by Glycerol-3-phosphate dehydrogenase [NAD(+)], cytoplasmic (GPD1)
2. Anteisotridecanoyl-CoA + Glycerol 3-phosphate => Coenzyme A + LysoPA(a-13:0/0:0); catalysed by Glycerol-3-phosphate acyltransferase (GPAM)

References
PMID 16678169, PMID 21173190, PMID 22409430, PMID 18238778, PMID 24549054, PMID 7772607, PMID 14702039, PMID 17974005